One subsystem of Andres (Talon-Jost/SynCom), a genome-scale metabolic model of an organism or community that the file does not name: 21 reactions and 10 genes.

- 2-Oxoglutarate + L-Leucine <-> L-Glutamate + 4MOP in the cytosol. L-Leucine:2-oxoglutarate aminotransferase (EC 2.6.1.42), encoded by gnl_DSMZ_unitig_0_quiver_consensus_2555692_2554706. KEGG R01090; MetaNetX MNXR96229.
- 2-Oxoglutarate + L-Valine <-> L-Glutamate + 3-Methyl-2-oxobutanoate in the cytosol. L-Valine:2-oxoglutarate aminotransferase (EC 2.6.1.42), encoded by gnl_DSMZ_unitig_0_quiver_consensus_2555692_2554706. KEGG R01214; MetaNetX MNXR96230.
- 2-Oxoglutarate + L-Isoleucine <-> L-Glutamate + 3MOP in the cytosol. L-Isoleucine:2-oxoglutarate aminotransferase (EC 2.6.1.42), encoded by gnl_DSMZ_unitig_0_quiver_consensus_2555692_2554706. KEGG R02199; MetaNetX MNXR96228.
- NADP + (2R)-2,3-dihydroxy-3-methylbutanoate <-> H+ + NADPH + (2S)-2-hydroxy-2-methyl-3-oxobutanoate in the cytosol. (R)-2,3-Dihydroxy-3-methylbutanoate:NADP+ oxidoreductase (isomerizing) (EC 1.1.1.86, 1.1.1.89), encoded by gnl_DSMZ_unitig_0_quiver_consensus_6005651_6004638.
- TPP + (2S)-2-hydroxy-2-methyl-3-oxobutanoate <-> Pyruvate + 2-Hydroxyethyl-ThPP in the cytosol. (S)-2-Acetolactate pyruvate-lyase (carboxylating) (EC 2.2.1.6, 4.1.3.18), encoded by (gnl_DSMZ_unitig_0_quiver_consensus_1867799_1866030 or gnl_DSMZ_unitig_0_quiver_consensus_6007914_6006193) and gnl_DSMZ_unitig_0_quiver_consensus_6006188_6005706.
- H+ + 2 Pyruvate -> CO2 + ALCTT in the cytosol. pyruvate:pyruvate acetaldehydetransferase (decarboxylating) (EC 2.2.1.6, 4.1.3.18), encoded by (gnl_DSMZ_unitig_0_quiver_consensus_1867799_1866030 or gnl_DSMZ_unitig_0_quiver_consensus_6007914_6006193) and gnl_DSMZ_unitig_0_quiver_consensus_6006188_6005706. KEGG R00006; MetaNetX MNXR106335.
- ALCTT + TPP <-> Pyruvate + 2-Hydroxyethyl-ThPP in the cytosol. 2-Acetolactate pyruvate-lyase (carboxylating) (EC 2.2.1.6, 4.1.3.18), encoded by (gnl_DSMZ_unitig_0_quiver_consensus_1867799_1866030 or gnl_DSMZ_unitig_0_quiver_consensus_6007914_6006193) and gnl_DSMZ_unitig_0_quiver_consensus_6006188_6005706. KEGG R03050; MetaNetX MNXR107912.
- H+ + Pyruvate + TPP -> CO2 + 2-Hydroxyethyl-ThPP in the cytosol. pyruvate:thiamin diphosphate acetaldehydetransferase (decarboxylating) (EC 1.2.4.1), encoded by (gnl_DSMZ_unitig_0_quiver_consensus_1867799_1866030 or gnl_DSMZ_unitig_0_quiver_consensus_6007914_6006193) and (gnl_DSMZ_unitig_0_quiver_consensus_2559706_2558714 or gnl_DSMZ_unitig_0_quiver_consensus_2608301_2609287) and (gnl_DSMZ_unitig_0_quiver_consensus_2607208_2608167 or gnl_DSMZ_unitig_0_quiver_consensus_6006188_6005706). KEGG R00014; MetaNetX MNXR102428.
- 2-Hydroxyethyl-ThPP + 2-Oxobutyrate <-> TPP + 2-Aceto-2-hydroxybutanoate in the cytosol. (S)-2-Aceto-2-hydroxybutanoate pyruvate-lyase (carboxylating) (EC 2.2.1.6, 4.1.3.18), encoded by (gnl_DSMZ_unitig_0_quiver_consensus_1867799_1866030 or gnl_DSMZ_unitig_0_quiver_consensus_6007914_6006193) and gnl_DSMZ_unitig_0_quiver_consensus_6006188_6005706.
- 2-Aceto-2-hydroxybutanoate <-> (R)-3-Hydroxy-3-methyl-2-oxopentanoate in the cytosol. (S)-2-Aceto-2-hydroxybutanoate:NADP+ oxidoreductase (isomerizing) (EC 1.1.1.86, 1.1.1.89), encoded by gnl_DSMZ_unitig_0_quiver_consensus_6005651_6004638.
- NADP + 2,3-Dihydroxy-3-methylvalerate <-> H+ + NADPH + (R)-3-Hydroxy-3-methyl-2-oxopentanoate in the cytosol. (R)-2,3-Dihydroxy-3-methylpentanoate:NADP+ oxidoreductase (isomerizing) (EC 1.1.1.86, 1.1.1.89), encoded by gnl_DSMZ_unitig_0_quiver_consensus_6005651_6004638.
- H+ + NADPH + 2-Aceto-2-hydroxybutanoate <-> NADP + 2,3-Dihydroxy-3-methylvalerate in the cytosol. ketol-acid reductoisomerase (2-Acetolactate) (EC 1.1.1.86, 1.1.1.89), encoded by gnl_DSMZ_unitig_0_quiver_consensus_6005651_6004638.
- 2,3-Dihydroxy-3-methylvalerate -> H2O + 3MOP in the cytosol. (R)-2,3-Dihydroxy-3-methylpentanoate hydro-lyase (EC 4.2.1.9), encoded by gnl_DSMZ_unitig_0_quiver_consensus_5284750_5282948 or gnl_DSMZ_unitig_0_quiver_consensus_6640041_6641873.
- 2,3-Dihydroxy-3-methylvalerate -> H2O + (R)-2-Oxo-3-methylpentanoate in the cytosol. dihydroxy-acid dehydratase (2,3-dihydroxy-3-methylpentanoate) (EC 4.2.1.9), encoded by gnl_DSMZ_unitig_0_quiver_consensus_5284750_5282948 or gnl_DSMZ_unitig_0_quiver_consensus_6640041_6641873.
- H+ + Pyruvate + 2-Oxobutyrate -> CO2 + 2-Aceto-2-hydroxybutanoate in the cytosol. pyruvate:2-oxobutanoate acetaldehydetransferase (decarboxylating) (EC 2.2.1.6, 4.1.3.18), encoded by (gnl_DSMZ_unitig_0_quiver_consensus_1867799_1866030 or gnl_DSMZ_unitig_0_quiver_consensus_6007914_6006193) and gnl_DSMZ_unitig_0_quiver_consensus_6006188_6005706.
- H+ + 2 Pyruvate -> CO2 + (2S)-2-hydroxy-2-methyl-3-oxobutanoate in the cytosol. pyruvate:pyruvate acetaldehydetransferase (decarboxylating) (EC 2.2.1.6, 4.1.3.18), encoded by (gnl_DSMZ_unitig_0_quiver_consensus_1867799_1866030 or gnl_DSMZ_unitig_0_quiver_consensus_6007914_6006193) and gnl_DSMZ_unitig_0_quiver_consensus_6006188_6005706.
- (2S)-2-hydroxy-2-methyl-3-oxobutanoate <-> 2-Oxo-3-hydroxyisovalerate in the cytosol. (S)-2-Acetolactate methylmutase (EC 1.1.1.86, 1.1.1.89), encoded by gnl_DSMZ_unitig_0_quiver_consensus_6005651_6004638.
- NADP + 2,3-Dihydroxy-isovalerate <-> H+ + NADPH + 2-Oxo-3-hydroxyisovalerate in the cytosol. (R)-2,3-Dihydroxy-3-methylbutanoate:NADP+ oxidoreductase (isomerizing) (EC 1.1.1.86, 1.1.1.89), encoded by gnl_DSMZ_unitig_0_quiver_consensus_6005651_6004638.
- H+ + ALCTT + NADPH -> NADP + 2,3-Dihydroxy-isovalerate in the cytosol. 2,3-Dihydroxy-3-methylbutanoate:NADP+ oxidoreductase (isomerizing) (EC 1.1.1.86, 1.1.1.89), encoded by gnl_DSMZ_unitig_0_quiver_consensus_6005651_6004638. KEGG R03051; MetaNetX MNXR107913.
- 2,3-Dihydroxy-isovalerate -> H2O + 3-Methyl-2-oxobutanoate in the cytosol. 2,3-Dihydroxy-3-methylbutanoate hydro-lyase (EC 4.2.1.9), encoded by gnl_DSMZ_unitig_0_quiver_consensus_5284750_5282948 or gnl_DSMZ_unitig_0_quiver_consensus_6640041_6641873. KEGG R01209; MetaNetX MNXR106867.
- (2R)-2,3-dihydroxy-3-methylbutanoate -> H2O + 3-Methyl-2-oxobutanoate in the cytosol. (R)-2,3-Dihydroxy-3-methylbutanoate hydro-lyase (EC 4.2.1.9), encoded by gnl_DSMZ_unitig_0_quiver_consensus_5284750_5282948 or gnl_DSMZ_unitig_0_quiver_consensus_6640041_6641873.

Subsystem: L-valine biosynthesis